Glycerol-3-phosphate dehydrogenase [NAD(+)], cytoplasmic (gene GPD1, UniProt P21695, HMDBP00837, locus 12q12-q13); also called GPD-C, GPDH-C (part 6 of 162)

Organism: Homo sapiens

Pathways
Cardiolipin Biosynthesis CL(18:0/18:1(9Z)/22:5(4Z,7Z,10Z,13Z,16Z)/22:5(4Z,7Z,10Z,13Z,16Z)) (SMP28193); Cardiolipin Biosynthesis CL(18:0/18:1(9Z)/22:5(4Z,7Z,10Z,13Z,16Z)/22:5(7Z,10Z,13Z,16Z,19Z)) (SMP28194); Cardiolipin Biosynthesis CL(18:0/18:1(9Z)/22:5(7Z,10Z,13Z,16Z,19Z)/18:0) (SMP28195); Cardiolipin Biosynthesis CL(18:0/18:1(9Z)/22:5(7Z,10Z,13Z,16Z,19Z)/18:1(11Z)) (SMP28196); Cardiolipin Biosynthesis CL(18:0/18:1(9Z)/22:5(7Z,10Z,13Z,16Z,19Z)/18:1(9Z)) (SMP28197); Cardiolipin Biosynthesis CL(18:0/18:1(9Z)/22:5(7Z,10Z,13Z,16Z,19Z)/22:5(4Z,7Z,10Z,13Z,16Z)) (SMP28198); Cardiolipin Biosynthesis CL(18:0/18:1(9Z)/22:5(7Z,10Z,13Z,16Z,19Z)/22:5(7Z,10Z,13Z,16Z,19Z)) (SMP28199); Cardiolipin Biosynthesis CL(18:0/18:1(9Z)/22:6(4Z,7Z,10Z,13Z,16Z,19Z)/18:0) (SMP28200); Cardiolipin Biosynthesis CL(18:0/18:1(9Z)/22:6(4Z,7Z,10Z,13Z,16Z,19Z)/18:1(11Z)) (SMP28201); Cardiolipin Biosynthesis CL(18:0/18:1(9Z)/22:6(4Z,7Z,10Z,13Z,16Z,19Z)/18:1(9Z)) (SMP28202); Cardiolipin Biosynthesis CL(18:0/18:1(9Z)/22:6(4Z,7Z,10Z,13Z,16Z,19Z)/22:6(4Z,7Z,10Z,13Z,16Z,19Z)) (SMP28203); Cardiolipin Biosynthesis CL(18:0/18:2(9Z,12Z)/16:1(9Z)/16:1(9Z)) (SMP28204); Cardiolipin Biosynthesis CL(18:0/18:2(9Z,12Z)/16:1(9Z)/18:0) (SMP28205); Cardiolipin Biosynthesis CL(18:0/18:2(9Z,12Z)/16:1(9Z)/18:2(9Z,12Z)) (SMP28206); Cardiolipin Biosynthesis CL(18:0/18:2(9Z,12Z)/18:0/18:2(9Z,12Z)) (SMP28207); Cardiolipin Biosynthesis CL(18:0/18:2(9Z,12Z)/18:0/20:4(5Z,8Z,11Z,14Z)) (SMP28208); Cardiolipin Biosynthesis CL(18:0/18:2(9Z,12Z)/18:0/22:5(4Z,7Z,10Z,13Z,16Z)) (SMP28209); Cardiolipin Biosynthesis CL(18:0/18:2(9Z,12Z)/18:0/22:5(7Z,10Z,13Z,16Z,19Z)) (SMP28210); Cardiolipin Biosynthesis CL(18:0/18:2(9Z,12Z)/18:0/22:6(4Z,7Z,10Z,13Z,16Z,19Z)) (SMP28211); Cardiolipin Biosynthesis CL(18:0/18:2(9Z,12Z)/18:1(11Z)/18:0) (SMP28212); Cardiolipin Biosynthesis CL(18:0/18:2(9Z,12Z)/18:1(11Z)/18:1(11Z)) (SMP28213); Cardiolipin Biosynthesis CL(18:0/18:2(9Z,12Z)/18:1(11Z)/18:1(9Z)) (SMP28214); Cardiolipin Biosynthesis CL(18:0/18:2(9Z,12Z)/18:1(11Z)/18:2(9Z,12Z)) (SMP28215); Cardiolipin Biosynthesis CL(18:0/18:2(9Z,12Z)/18:1(9Z)/18:0) (SMP28216); Cardiolipin Biosynthesis CL(18:0/18:2(9Z,12Z)/18:1(9Z)/18:1(11Z)) (SMP28217); Cardiolipin Biosynthesis CL(18:0/18:2(9Z,12Z)/18:1(9Z)/18:1(9Z)) (SMP28218); Cardiolipin Biosynthesis CL(18:0/18:2(9Z,12Z)/18:1(9Z)/18:2(9Z,12Z)) (SMP28219); Cardiolipin Biosynthesis CL(18:0/18:2(9Z,12Z)/18:2(9Z,12Z)/16:0) (SMP28220); Cardiolipin Biosynthesis CL(18:0/18:2(9Z,12Z)/18:2(9Z,12Z)/16:1(9Z)) (SMP28221); Cardiolipin Biosynthesis CL(18:0/18:2(9Z,12Z)/18:2(9Z,12Z)/18:0) (SMP28222); Cardiolipin Biosynthesis CL(18:0/18:2(9Z,12Z)/18:2(9Z,12Z)/18:1(11Z)) (SMP28223); Cardiolipin Biosynthesis CL(18:0/18:2(9Z,12Z)/18:2(9Z,12Z)/18:1(9Z)) (SMP28224); Cardiolipin Biosynthesis CL(18:0/18:2(9Z,12Z)/18:2(9Z,12Z)/18:2(9Z,12Z)) (SMP28225); Cardiolipin Biosynthesis CL(18:0/18:2(9Z,12Z)/18:2(9Z,12Z)/20:4(5Z,8Z,11Z,14Z)) (SMP28226); Cardiolipin Biosynthesis CL(18:0/18:2(9Z,12Z)/18:2(9Z,12Z)/22:5(4Z,7Z,10Z,13Z,16Z)) (SMP28227); Cardiolipin Biosynthesis CL(18:0/18:2(9Z,12Z)/18:2(9Z,12Z)/22:5(7Z,10Z,13Z,16Z,19Z)) (SMP28228); Cardiolipin Biosynthesis CL(18:0/18:2(9Z,12Z)/18:2(9Z,12Z)/22:6(4Z,7Z,10Z,13Z,16Z,19Z)) (SMP28229); Cardiolipin Biosynthesis CL(18:0/18:2(9Z,12Z)/20:4(5Z,8Z,11Z,14Z)/18:0) (SMP28230); Cardiolipin Biosynthesis CL(18:0/18:2(9Z,12Z)/20:4(5Z,8Z,11Z,14Z)/18:2(9Z,12Z)) (SMP28231); Cardiolipin Biosynthesis CL(18:0/18:2(9Z,12Z)/20:4(5Z,8Z,11Z,14Z)/20:4(5Z,8Z,11Z,14Z)) (SMP28232); Cardiolipin Biosynthesis CL(18:0/18:2(9Z,12Z)/22:5(4Z,7Z,10Z,13Z,16Z)/18:0) (SMP28233); Cardiolipin Biosynthesis CL(18:0/18:2(9Z,12Z)/22:5(4Z,7Z,10Z,13Z,16Z)/18:2(9Z,12Z)) (SMP28234); Cardiolipin Biosynthesis CL(18:0/18:2(9Z,12Z)/22:5(4Z,7Z,10Z,13Z,16Z)/22:5(4Z,7Z,10Z,13Z,16Z)) (SMP28235); Cardiolipin Biosynthesis CL(18:0/18:2(9Z,12Z)/22:5(4Z,7Z,10Z,13Z,16Z)/22:5(7Z,10Z,13Z,16Z,19Z)) (SMP28236); Cardiolipin Biosynthesis CL(18:0/18:2(9Z,12Z)/22:5(7Z,10Z,13Z,16Z,19Z)/18:0) (SMP28237); Cardiolipin Biosynthesis CL(18:0/18:2(9Z,12Z)/22:5(7Z,10Z,13Z,16Z,19Z)/18:2(9Z,12Z)) (SMP28238); Cardiolipin Biosynthesis CL(18:0/18:2(9Z,12Z)/22:5(7Z,10Z,13Z,16Z,19Z)/22:5(4Z,7Z,10Z,13Z,16Z)) (SMP28239); Cardiolipin Biosynthesis CL(18:0/18:2(9Z,12Z)/22:5(7Z,10Z,13Z,16Z,19Z)/22:5(7Z,10Z,13Z,16Z,19Z)) (SMP28240); Cardiolipin Biosynthesis CL(18:0/18:2(9Z,12Z)/22:6(4Z,7Z,10Z,13Z,16Z,19Z)/18:0) (SMP28241); Cardiolipin Biosynthesis CL(18:0/18:2(9Z,12Z)/22:6(4Z,7Z,10Z,13Z,16Z,19Z)/18:2(9Z,12Z)) (SMP28242); Cardiolipin Biosynthesis CL(18:0/18:2(9Z,12Z)/22:6(4Z,7Z,10Z,13Z,16Z,19Z)/22:6(4Z,7Z,10Z,13Z,16Z,19Z)) (SMP28243); Cardiolipin Biosynthesis CL(18:0/20:4(5Z,8Z,11Z,14Z)/16:1(9Z)/16:1(9Z)) (SMP28244); Cardiolipin Biosynthesis CL(18:0/20:4(5Z,8Z,11Z,14Z)/16:1(9Z)/18:0) (SMP28245); Cardiolipin Biosynthesis CL(18:0/20:4(5Z,8Z,11Z,14Z)/16:1(9Z)/20:4(5Z,8Z,11Z,14Z)) (SMP28246); Cardiolipin Biosynthesis CL(18:0/20:4(5Z,8Z,11Z,14Z)/18:0/20:4(5Z,8Z,11Z,14Z)) (SMP28247); Cardiolipin Biosynthesis CL(18:0/20:4(5Z,8Z,11Z,14Z)/18:0/22:5(4Z,7Z,10Z,13Z,16Z)) (SMP28248); Cardiolipin Biosynthesis CL(18:0/20:4(5Z,8Z,11Z,14Z)/18:0/22:5(7Z,10Z,13Z,16Z,19Z)) (SMP28249); Cardiolipin Biosynthesis CL(18:0/20:4(5Z,8Z,11Z,14Z)/18:0/22:6(4Z,7Z,10Z,13Z,16Z,19Z)) (SMP28250); Cardiolipin Biosynthesis CL(18:0/20:4(5Z,8Z,11Z,14Z)/18:1(11Z)/18:0) (SMP28251); Cardiolipin Biosynthesis CL(18:0/20:4(5Z,8Z,11Z,14Z)/18:1(11Z)/18:1(11Z)) (SMP28252); Cardiolipin Biosynthesis CL(18:0/20:4(5Z,8Z,11Z,14Z)/18:1(11Z)/18:1(9Z)) (SMP28253); Cardiolipin Biosynthesis CL(18:0/20:4(5Z,8Z,11Z,14Z)/18:1(11Z)/20:4(5Z,8Z,11Z,14Z)) (SMP28254); Cardiolipin Biosynthesis CL(18:0/20:4(5Z,8Z,11Z,14Z)/18:1(9Z)/18:0) (SMP28255); Cardiolipin Biosynthesis CL(18:0/20:4(5Z,8Z,11Z,14Z)/18:1(9Z)/18:1(11Z)) (SMP28256); Cardiolipin Biosynthesis CL(18:0/20:4(5Z,8Z,11Z,14Z)/18:1(9Z)/18:1(9Z)) (SMP28257); Cardiolipin Biosynthesis CL(18:0/20:4(5Z,8Z,11Z,14Z)/18:1(9Z)/20:4(5Z,8Z,11Z,14Z)) (SMP28258); Cardiolipin Biosynthesis CL(18:0/20:4(5Z,8Z,11Z,14Z)/18:2(9Z,12Z)/18:0) (SMP28259); Cardiolipin Biosynthesis CL(18:0/20:4(5Z,8Z,11Z,14Z)/18:2(9Z,12Z)/18:2(9Z,12Z)) (SMP28260); Cardiolipin Biosynthesis CL(18:0/20:4(5Z,8Z,11Z,14Z)/18:2(9Z,12Z)/20:4(5Z,8Z,11Z,14Z)) (SMP28261); Cardiolipin Biosynthesis CL(18:0/20:4(5Z,8Z,11Z,14Z)/20:4(5Z,8Z,11Z,14Z)/16:0) (SMP28262); Cardiolipin Biosynthesis CL(18:0/20:4(5Z,8Z,11Z,14Z)/20:4(5Z,8Z,11Z,14Z)/16:1(9Z)) (SMP28263); Cardiolipin Biosynthesis CL(18:0/20:4(5Z,8Z,11Z,14Z)/20:4(5Z,8Z,11Z,14Z)/18:0) (SMP28264); Cardiolipin Biosynthesis CL(18:0/20:4(5Z,8Z,11Z,14Z)/20:4(5Z,8Z,11Z,14Z)/18:1(11Z)) (SMP28265); Cardiolipin Biosynthesis CL(18:0/20:4(5Z,8Z,11Z,14Z)/20:4(5Z,8Z,11Z,14Z)/18:1(9Z)) (SMP28266); Cardiolipin Biosynthesis CL(18:0/20:4(5Z,8Z,11Z,14Z)/20:4(5Z,8Z,11Z,14Z)/18:2(9Z,12Z)) (SMP28267); Cardiolipin Biosynthesis CL(18:0/20:4(5Z,8Z,11Z,14Z)/20:4(5Z,8Z,11Z,14Z)/20:4(5Z,8Z,11Z,14Z)) (SMP28268); Cardiolipin Biosynthesis CL(18:0/20:4(5Z,8Z,11Z,14Z)/20:4(5Z,8Z,11Z,14Z)/22:5(4Z,7Z,10Z,13Z,16Z)) (SMP28269); Cardiolipin Biosynthesis CL(18:0/20:4(5Z,8Z,11Z,14Z)/20:4(5Z,8Z,11Z,14Z)/22:5(7Z,10Z,13Z,16Z,19Z)) (SMP28270); Cardiolipin Biosynthesis CL(18:0/20:4(5Z,8Z,11Z,14Z)/20:4(5Z,8Z,11Z,14Z)/22:6(4Z,7Z,10Z,13Z,16Z,19Z)) (SMP28271); Cardiolipin Biosynthesis CL(18:0/20:4(5Z,8Z,11Z,14Z)/22:5(4Z,7Z,10Z,13Z,16Z)/18:0) (SMP28272); Cardiolipin Biosynthesis CL(18:0/20:4(5Z,8Z,11Z,14Z)/22:5(4Z,7Z,10Z,13Z,16Z)/20:4(5Z,8Z,11Z,14Z)) (SMP28273); Cardiolipin Biosynthesis CL(18:0/20:4(5Z,8Z,11Z,14Z)/22:5(4Z,7Z,10Z,13Z,16Z)/22:5(4Z,7Z,10Z,13Z,16Z)) (SMP28274); Cardiolipin Biosynthesis CL(18:0/20:4(5Z,8Z,11Z,14Z)/22:5(4Z,7Z,10Z,13Z,16Z)/22:5(7Z,10Z,13Z,16Z,19Z)) (SMP28275); Cardiolipin Biosynthesis CL(18:0/20:4(5Z,8Z,11Z,14Z)/22:5(7Z,10Z,13Z,16Z,19Z)/18:0) (SMP28276); Cardiolipin Biosynthesis CL(18:0/20:4(5Z,8Z,11Z,14Z)/22:5(7Z,10Z,13Z,16Z,19Z)/20:4(5Z,8Z,11Z,14Z)) (SMP28277); Cardiolipin Biosynthesis CL(18:0/20:4(5Z,8Z,11Z,14Z)/22:5(7Z,10Z,13Z,16Z,19Z)/22:5(4Z,7Z,10Z,13Z,16Z)) (SMP28278); Cardiolipin Biosynthesis CL(18:0/20:4(5Z,8Z,11Z,14Z)/22:5(7Z,10Z,13Z,16Z,19Z)/22:5(7Z,10Z,13Z,16Z,19Z)) (SMP28279); Cardiolipin Biosynthesis CL(18:0/20:4(5Z,8Z,11Z,14Z)/22:6(4Z,7Z,10Z,13Z,16Z,19Z)/18:0) (SMP28280); Cardiolipin Biosynthesis CL(18:0/20:4(5Z,8Z,11Z,14Z)/22:6(4Z,7Z,10Z,13Z,16Z,19Z)/20:4(5Z,8Z,11Z,14Z)) (SMP28281); Cardiolipin Biosynthesis CL(18:0/20:4(5Z,8Z,11Z,14Z)/22:6(4Z,7Z,10Z,13Z,16Z,19Z)/22:6(4Z,7Z,10Z,13Z,16Z,19Z)) (SMP28282); Cardiolipin Biosynthesis CL(18:0/22:5(4Z,7Z,10Z,13Z,16Z)/16:1(9Z)/16:1(9Z)) (SMP28283); Cardiolipin Biosynthesis CL(18:0/22:5(4Z,7Z,10Z,13Z,16Z)/16:1(9Z)/18:0) (SMP28284); Cardiolipin Biosynthesis CL(18:0/22:5(4Z,7Z,10Z,13Z,16Z)/16:1(9Z)/22:5(4Z,7Z,10Z,13Z,16Z)) (SMP28285); Cardiolipin Biosynthesis CL(18:0/22:5(4Z,7Z,10Z,13Z,16Z)/16:1(9Z)/22:5(7Z,10Z,13Z,16Z,19Z)) (SMP28286); Cardiolipin Biosynthesis CL(18:0/22:5(4Z,7Z,10Z,13Z,16Z)/18:0/22:5(4Z,7Z,10Z,13Z,16Z)) (SMP28287); Cardiolipin Biosynthesis CL(18:0/22:5(4Z,7Z,10Z,13Z,16Z)/18:0/22:5(7Z,10Z,13Z,16Z,19Z)) (SMP28288); Cardiolipin Biosynthesis CL(18:0/22:5(4Z,7Z,10Z,13Z,16Z)/18:0/22:6(4Z,7Z,10Z,13Z,16Z,19Z)) (SMP28289); Cardiolipin Biosynthesis CL(18:0/22:5(4Z,7Z,10Z,13Z,16Z)/18:1(11Z)/18:0) (SMP28290); Cardiolipin Biosynthesis CL(18:0/22:5(4Z,7Z,10Z,13Z,16Z)/18:1(11Z)/18:1(11Z)) (SMP28291); Cardiolipin Biosynthesis CL(18:0/22:5(4Z,7Z,10Z,13Z,16Z)/18:1(11Z)/18:1(9Z)) (SMP28292); Cardiolipin Biosynthesis CL(18:0/22:5(4Z,7Z,10Z,13Z,16Z)/18:1(11Z)/22:5(4Z,7Z,10Z,13Z,16Z)) (SMP28293); Cardiolipin Biosynthesis CL(18:0/22:5(4Z,7Z,10Z,13Z,16Z)/18:1(11Z)/22:5(7Z,10Z,13Z,16Z,19Z)) (SMP28294); Cardiolipin Biosynthesis CL(18:0/22:5(4Z,7Z,10Z,13Z,16Z)/18:1(9Z)/18:0) (SMP28295); Cardiolipin Biosynthesis CL(18:0/22:5(4Z,7Z,10Z,13Z,16Z)/18:1(9Z)/18:1(11Z)) (SMP28296); Cardiolipin Biosynthesis CL(18:0/22:5(4Z,7Z,10Z,13Z,16Z)/18:1(9Z)/18:1(9Z)) (SMP28297); Cardiolipin Biosynthesis CL(18:0/22:5(4Z,7Z,10Z,13Z,16Z)/18:1(9Z)/22:5(4Z,7Z,10Z,13Z,16Z)) (SMP28298); Cardiolipin Biosynthesis CL(18:0/22:5(4Z,7Z,10Z,13Z,16Z)/18:1(9Z)/22:5(7Z,10Z,13Z,16Z,19Z)) (SMP28299); Cardiolipin Biosynthesis CL(18:0/22:5(4Z,7Z,10Z,13Z,16Z)/18:2(9Z,12Z)/18:0) (SMP28300); Cardiolipin Biosynthesis CL(18:0/22:5(4Z,7Z,10Z,13Z,16Z)/18:2(9Z,12Z)/18:2(9Z,12Z)) (SMP28301); Cardiolipin Biosynthesis CL(18:0/22:5(4Z,7Z,10Z,13Z,16Z)/18:2(9Z,12Z)/22:5(4Z,7Z,10Z,13Z,16Z)) (SMP28302); Cardiolipin Biosynthesis CL(18:0/22:5(4Z,7Z,10Z,13Z,16Z)/18:2(9Z,12Z)/22:5(7Z,10Z,13Z,16Z,19Z)) (SMP28303); Cardiolipin Biosynthesis CL(18:0/22:5(4Z,7Z,10Z,13Z,16Z)/20:4(5Z,8Z,11Z,14Z)/18:0) (SMP28304); Cardiolipin Biosynthesis CL(18:0/22:5(4Z,7Z,10Z,13Z,16Z)/20:4(5Z,8Z,11Z,14Z)/20:4(5Z,8Z,11Z,14Z)) (SMP28305); Cardiolipin Biosynthesis CL(18:0/22:5(4Z,7Z,10Z,13Z,16Z)/20:4(5Z,8Z,11Z,14Z)/22:5(4Z,7Z,10Z,13Z,16Z)) (SMP28306); Cardiolipin Biosynthesis CL(18:0/22:5(4Z,7Z,10Z,13Z,16Z)/20:4(5Z,8Z,11Z,14Z)/22:5(7Z,10Z,13Z,16Z,19Z)) (SMP28307); Cardiolipin Biosynthesis CL(18:0/22:5(4Z,7Z,10Z,13Z,16Z)/22:5(4Z,7Z,10Z,13Z,16Z)/16:0) (SMP28308); Cardiolipin Biosynthesis CL(18:0/22:5(4Z,7Z,10Z,13Z,16Z)/22:5(4Z,7Z,10Z,13Z,16Z)/16:1(9Z)) (SMP28309); Cardiolipin Biosynthesis CL(18:0/22:5(4Z,7Z,10Z,13Z,16Z)/22:5(4Z,7Z,10Z,13Z,16Z)/18:0) (SMP28310); Cardiolipin Biosynthesis CL(18:0/22:5(4Z,7Z,10Z,13Z,16Z)/22:5(4Z,7Z,10Z,13Z,16Z)/18:1(11Z)) (SMP28311); Cardiolipin Biosynthesis CL(18:0/22:5(4Z,7Z,10Z,13Z,16Z)/22:5(4Z,7Z,10Z,13Z,16Z)/18:1(9Z)) (SMP28312); Cardiolipin Biosynthesis CL(18:0/22:5(4Z,7Z,10Z,13Z,16Z)/22:5(4Z,7Z,10Z,13Z,16Z)/18:2(9Z,12Z)) (SMP28313); Cardiolipin Biosynthesis CL(18:0/22:5(4Z,7Z,10Z,13Z,16Z)/22:5(4Z,7Z,10Z,13Z,16Z)/20:4(5Z,8Z,11Z,14Z)) (SMP28314); Cardiolipin Biosynthesis CL(18:0/22:5(4Z,7Z,10Z,13Z,16Z)/22:5(4Z,7Z,10Z,13Z,16Z)/22:5(4Z,7Z,10Z,13Z,16Z)) (SMP28315); Cardiolipin Biosynthesis CL(18:0/22:5(4Z,7Z,10Z,13Z,16Z)/22:5(4Z,7Z,10Z,13Z,16Z)/22:5(7Z,10Z,13Z,16Z,19Z)) (SMP28316); Cardiolipin Biosynthesis CL(18:0/22:5(4Z,7Z,10Z,13Z,16Z)/22:5(4Z,7Z,10Z,13Z,16Z)/22:6(4Z,7Z,10Z,13Z,16Z,19Z)) (SMP28317); Cardiolipin Biosynthesis CL(18:0/22:5(4Z,7Z,10Z,13Z,16Z)/22:5(7Z,10Z,13Z,16Z,19Z)/16:0) (SMP28318); Cardiolipin Biosynthesis CL(18:0/22:5(4Z,7Z,10Z,13Z,16Z)/22:5(7Z,10Z,13Z,16Z,19Z)/16:1(9Z)) (SMP28319); Cardiolipin Biosynthesis CL(18:0/22:5(4Z,7Z,10Z,13Z,16Z)/22:5(7Z,10Z,13Z,16Z,19Z)/18:0) (SMP28320); Cardiolipin Biosynthesis CL(18:0/22:5(4Z,7Z,10Z,13Z,16Z)/22:5(7Z,10Z,13Z,16Z,19Z)/18:1(11Z)) (SMP28321); Cardiolipin Biosynthesis CL(18:0/22:5(4Z,7Z,10Z,13Z,16Z)/22:5(7Z,10Z,13Z,16Z,19Z)/18:1(9Z)) (SMP28322); Cardiolipin Biosynthesis CL(18:0/22:5(4Z,7Z,10Z,13Z,16Z)/22:5(7Z,10Z,13Z,16Z,19Z)/18:2(9Z,12Z)) (SMP28323); Cardiolipin Biosynthesis CL(18:0/22:5(4Z,7Z,10Z,13Z,16Z)/22:5(7Z,10Z,13Z,16Z,19Z)/20:4(5Z,8Z,11Z,14Z)) (SMP28324); Cardiolipin Biosynthesis CL(18:0/22:5(4Z,7Z,10Z,13Z,16Z)/22:5(7Z,10Z,13Z,16Z,19Z)/22:5(4Z,7Z,10Z,13Z,16Z)) (SMP28325); Cardiolipin Biosynthesis CL(18:0/22:5(4Z,7Z,10Z,13Z,16Z)/22:5(7Z,10Z,13Z,16Z,19Z)/22:5(7Z,10Z,13Z,16Z,19Z)) (SMP28326); Cardiolipin Biosynthesis CL(18:0/22:5(4Z,7Z,10Z,13Z,16Z)/22:5(7Z,10Z,13Z,16Z,19Z)/22:6(4Z,7Z,10Z,13Z,16Z,19Z)) (SMP28327); Cardiolipin Biosynthesis CL(18:0/22:5(4Z,7Z,10Z,13Z,16Z)/22:6(4Z,7Z,10Z,13Z,16Z,19Z)/18:0) (SMP28328); Cardiolipin Biosynthesis CL(18:0/22:5(4Z,7Z,10Z,13Z,16Z)/22:6(4Z,7Z,10Z,13Z,16Z,19Z)/22:5(4Z,7Z,10Z,13Z,16Z)) (SMP28329); Cardiolipin Biosynthesis CL(18:0/22:5(4Z,7Z,10Z,13Z,16Z)/22:6(4Z,7Z,10Z,13Z,16Z,19Z)/22:5(7Z,10Z,13Z,16Z,19Z)) (SMP28330); Cardiolipin Biosynthesis CL(18:0/22:5(4Z,7Z,10Z,13Z,16Z)/22:6(4Z,7Z,10Z,13Z,16Z,19Z)/22:6(4Z,7Z,10Z,13Z,16Z,19Z)) (SMP28331); Cardiolipin Biosynthesis CL(18:0/22:5(7Z,10Z,13Z,16Z,19Z)/16:1(9Z)/16:1(9Z)) (SMP28332); Cardiolipin Biosynthesis CL(18:0/22:5(7Z,10Z,13Z,16Z,19Z)/16:1(9Z)/18:0) (SMP28333); Cardiolipin Biosynthesis CL(18:0/22:5(7Z,10Z,13Z,16Z,19Z)/16:1(9Z)/22:5(4Z,7Z,10Z,13Z,16Z)) (SMP28334); Cardiolipin Biosynthesis CL(18:0/22:5(7Z,10Z,13Z,16Z,19Z)/16:1(9Z)/22:5(7Z,10Z,13Z,16Z,19Z)) (SMP28335); Cardiolipin Biosynthesis CL(18:0/22:5(7Z,10Z,13Z,16Z,19Z)/18:0/22:5(7Z,10Z,13Z,16Z,19Z)) (SMP28336); Cardiolipin Biosynthesis CL(18:0/22:5(7Z,10Z,13Z,16Z,19Z)/18:0/22:6(4Z,7Z,10Z,13Z,16Z,19Z)) (SMP28337); Cardiolipin Biosynthesis CL(18:0/22:5(7Z,10Z,13Z,16Z,19Z)/18:1(11Z)/18:0) (SMP28338); Cardiolipin Biosynthesis CL(18:0/22:5(7Z,10Z,13Z,16Z,19Z)/18:1(11Z)/18:1(11Z)) (SMP28339); Cardiolipin Biosynthesis CL(18:0/22:5(7Z,10Z,13Z,16Z,19Z)/18:1(11Z)/18:1(9Z)) (SMP28340); Cardiolipin Biosynthesis CL(18:0/22:5(7Z,10Z,13Z,16Z,19Z)/18:1(11Z)/22:5(4Z,7Z,10Z,13Z,16Z)) (SMP28341); Cardiolipin Biosynthesis CL(18:0/22:5(7Z,10Z,13Z,16Z,19Z)/18:1(11Z)/22:5(7Z,10Z,13Z,16Z,19Z)) (SMP28342); Cardiolipin Biosynthesis CL(18:0/22:5(7Z,10Z,13Z,16Z,19Z)/18:1(9Z)/18:0) (SMP28343); Cardiolipin Biosynthesis CL(18:0/22:5(7Z,10Z,13Z,16Z,19Z)/18:1(9Z)/18:1(11Z)) (SMP28344); Cardiolipin Biosynthesis CL(18:0/22:5(7Z,10Z,13Z,16Z,19Z)/18:1(9Z)/18:1(9Z)) (SMP28345); Cardiolipin Biosynthesis CL(18:0/22:5(7Z,10Z,13Z,16Z,19Z)/18:1(9Z)/22:5(4Z,7Z,10Z,13Z,16Z)) (SMP28346); Cardiolipin Biosynthesis CL(18:0/22:5(7Z,10Z,13Z,16Z,19Z)/18:1(9Z)/22:5(7Z,10Z,13Z,16Z,19Z)) (SMP28347); Cardiolipin Biosynthesis CL(18:0/22:5(7Z,10Z,13Z,16Z,19Z)/18:2(9Z,12Z)/18:0) (SMP28348); Cardiolipin Biosynthesis CL(18:0/22:5(7Z,10Z,13Z,16Z,19Z)/18:2(9Z,12Z)/18:2(9Z,12Z)) (SMP28349); Cardiolipin Biosynthesis CL(18:0/22:5(7Z,10Z,13Z,16Z,19Z)/18:2(9Z,12Z)/22:5(4Z,7Z,10Z,13Z,16Z)) (SMP28350); Cardiolipin Biosynthesis CL(18:0/22:5(7Z,10Z,13Z,16Z,19Z)/18:2(9Z,12Z)/22:5(7Z,10Z,13Z,16Z,19Z)) (SMP28351); Cardiolipin Biosynthesis CL(18:0/22:5(7Z,10Z,13Z,16Z,19Z)/20:4(5Z,8Z,11Z,14Z)/18:0) (SMP28352); Cardiolipin Biosynthesis CL(18:0/22:5(7Z,10Z,13Z,16Z,19Z)/20:4(5Z,8Z,11Z,14Z)/20:4(5Z,8Z,11Z,14Z)) (SMP28353); Cardiolipin Biosynthesis CL(18:0/22:5(7Z,10Z,13Z,16Z,19Z)/20:4(5Z,8Z,11Z,14Z)/22:5(4Z,7Z,10Z,13Z,16Z)) (SMP28354); Cardiolipin Biosynthesis CL(18:0/22:5(7Z,10Z,13Z,16Z,19Z)/20:4(5Z,8Z,11Z,14Z)/22:5(7Z,10Z,13Z,16Z,19Z)) (SMP28355); Cardiolipin Biosynthesis CL(18:0/22:5(7Z,10Z,13Z,16Z,19Z)/22:5(4Z,7Z,10Z,13Z,16Z)/16:0) (SMP28356); Cardiolipin Biosynthesis CL(18:0/22:5(7Z,10Z,13Z,16Z,19Z)/22:5(4Z,7Z,10Z,13Z,16Z)/16:1(9Z)) (SMP28357); Cardiolipin Biosynthesis CL(18:0/22:5(7Z,10Z,13Z,16Z,19Z)/22:5(4Z,7Z,10Z,13Z,16Z)/18:0) (SMP28358); Cardiolipin Biosynthesis CL(18:0/22:5(7Z,10Z,13Z,16Z,19Z)/22:5(4Z,7Z,10Z,13Z,16Z)/18:1(11Z)) (SMP28359); Cardiolipin Biosynthesis CL(18:0/22:5(7Z,10Z,13Z,16Z,19Z)/22:5(4Z,7Z,10Z,13Z,16Z)/18:1(9Z)) (SMP28360); Cardiolipin Biosynthesis CL(18:0/22:5(7Z,10Z,13Z,16Z,19Z)/22:5(4Z,7Z,10Z,13Z,16Z)/18:2(9Z,12Z)) (SMP28361); Cardiolipin Biosynthesis CL(18:0/22:5(7Z,10Z,13Z,16Z,19Z)/22:5(4Z,7Z,10Z,13Z,16Z)/20:4(5Z,8Z,11Z,14Z)) (SMP28362); Cardiolipin Biosynthesis CL(18:0/22:5(7Z,10Z,13Z,16Z,19Z)/22:5(4Z,7Z,10Z,13Z,16Z)/22:5(4Z,7Z,10Z,13Z,16Z)) (SMP28363); Cardiolipin Biosynthesis CL(18:0/22:5(7Z,10Z,13Z,16Z,19Z)/22:5(4Z,7Z,10Z,13Z,16Z)/22:5(7Z,10Z,13Z,16Z,19Z)) (SMP28364); Cardiolipin Biosynthesis CL(18:0/22:5(7Z,10Z,13Z,16Z,19Z)/22:5(4Z,7Z,10Z,13Z,16Z)/22:6(4Z,7Z,10Z,13Z,16Z,19Z)) (SMP28365); Cardiolipin Biosynthesis CL(18:0/22:5(7Z,10Z,13Z,16Z,19Z)/22:5(7Z,10Z,13Z,16Z,19Z)/16:0) (SMP28366); Cardiolipin Biosynthesis CL(18:0/22:5(7Z,10Z,13Z,16Z,19Z)/22:5(7Z,10Z,13Z,16Z,19Z)/16:1(9Z)) (SMP28367); Cardiolipin Biosynthesis CL(18:0/22:5(7Z,10Z,13Z,16Z,19Z)/22:5(7Z,10Z,13Z,16Z,19Z)/18:0) (SMP28368); Cardiolipin Biosynthesis CL(18:0/22:5(7Z,10Z,13Z,16Z,19Z)/22:5(7Z,10Z,13Z,16Z,19Z)/18:1(11Z)) (SMP28369); Cardiolipin Biosynthesis CL(18:0/22:5(7Z,10Z,13Z,16Z,19Z)/22:5(7Z,10Z,13Z,16Z,19Z)/18:1(9Z)) (SMP28370); Cardiolipin Biosynthesis CL(18:0/22:5(7Z,10Z,13Z,16Z,19Z)/22:5(7Z,10Z,13Z,16Z,19Z)/18:2(9Z,12Z)) (SMP28371); Cardiolipin Biosynthesis CL(18:0/22:5(7Z,10Z,13Z,16Z,19Z)/22:5(7Z,10Z,13Z,16Z,19Z)/20:4(5Z,8Z,11Z,14Z)) (SMP28372); Cardiolipin Biosynthesis CL(18:0/22:5(7Z,10Z,13Z,16Z,19Z)/22:5(7Z,10Z,13Z,16Z,19Z)/22:5(4Z,7Z,10Z,13Z,16Z)) (SMP28373); Cardiolipin Biosynthesis CL(18:0/22:5(7Z,10Z,13Z,16Z,19Z)/22:5(7Z,10Z,13Z,16Z,19Z)/22:5(7Z,10Z,13Z,16Z,19Z)) (SMP28374); Cardiolipin Biosynthesis CL(18:0/22:5(7Z,10Z,13Z,16Z,19Z)/22:5(7Z,10Z,13Z,16Z,19Z)/22:6(4Z,7Z,10Z,13Z,16Z,19Z)) (SMP28375); Cardiolipin Biosynthesis CL(18:0/22:5(7Z,10Z,13Z,16Z,19Z)/22:6(4Z,7Z,10Z,13Z,16Z,19Z)/18:0) (SMP28376); Cardiolipin Biosynthesis CL(18:0/22:5(7Z,10Z,13Z,16Z,19Z)/22:6(4Z,7Z,10Z,13Z,16Z,19Z)/22:5(4Z,7Z,10Z,13Z,16Z)) (SMP28377); Cardiolipin Biosynthesis CL(18:0/22:5(7Z,10Z,13Z,16Z,19Z)/22:6(4Z,7Z,10Z,13Z,16Z,19Z)/22:5(7Z,10Z,13Z,16Z,19Z)) (SMP28378); Cardiolipin Biosynthesis CL(18:0/22:5(7Z,10Z,13Z,16Z,19Z)/22:6(4Z,7Z,10Z,13Z,16Z,19Z)/22:6(4Z,7Z,10Z,13Z,16Z,19Z)) (SMP28379); Cardiolipin Biosynthesis CL(18:0/22:6(4Z,7Z,10Z,13Z,16Z,19Z)/16:1(9Z)/16:1(9Z)) (SMP28380); Cardiolipin Biosynthesis CL(18:0/22:6(4Z,7Z,10Z,13Z,16Z,19Z)/16:1(9Z)/18:0) (SMP28381); Cardiolipin Biosynthesis CL(18:0/22:6(4Z,7Z,10Z,13Z,16Z,19Z)/16:1(9Z)/22:6(4Z,7Z,10Z,13Z,16Z,19Z)) (SMP28382); Cardiolipin Biosynthesis CL(18:0/22:6(4Z,7Z,10Z,13Z,16Z,19Z)/18:0/22:6(4Z,7Z,10Z,13Z,16Z,19Z)) (SMP28383); Cardiolipin Biosynthesis CL(18:0/22:6(4Z,7Z,10Z,13Z,16Z,19Z)/18:1(11Z)/18:0) (SMP28384); Cardiolipin Biosynthesis CL(18:0/22:6(4Z,7Z,10Z,13Z,16Z,19Z)/18:1(11Z)/18:1(11Z)) (SMP28385); Cardiolipin Biosynthesis CL(18:0/22:6(4Z,7Z,10Z,13Z,16Z,19Z)/18:1(11Z)/18:1(9Z)) (SMP28386); Cardiolipin Biosynthesis CL(18:0/22:6(4Z,7Z,10Z,13Z,16Z,19Z)/18:1(11Z)/22:6(4Z,7Z,10Z,13Z,16Z,19Z)) (SMP28387); Cardiolipin Biosynthesis CL(18:0/22:6(4Z,7Z,10Z,13Z,16Z,19Z)/18:1(9Z)/18:0) (SMP28388); Cardiolipin Biosynthesis CL(18:0/22:6(4Z,7Z,10Z,13Z,16Z,19Z)/18:1(9Z)/18:1(11Z)) (SMP28389); Cardiolipin Biosynthesis CL(18:0/22:6(4Z,7Z,10Z,13Z,16Z,19Z)/18:1(9Z)/18:1(9Z)) (SMP28390); Cardiolipin Biosynthesis CL(18:0/22:6(4Z,7Z,10Z,13Z,16Z,19Z)/18:1(9Z)/22:6(4Z,7Z,10Z,13Z,16Z,19Z)) (SMP28391); Cardiolipin Biosynthesis CL(18:0/22:6(4Z,7Z,10Z,13Z,16Z,19Z)/18:2(9Z,12Z)/18:0) (SMP28392); Cardiolipin Biosynthesis CL(18:0/22:6(4Z,7Z,10Z,13Z,16Z,19Z)/18:2(9Z,12Z)/18:2(9Z,12Z)) (SMP28393); Cardiolipin Biosynthesis CL(18:0/22:6(4Z,7Z,10Z,13Z,16Z,19Z)/18:2(9Z,12Z)/22:6(4Z,7Z,10Z,13Z,16Z,19Z)) (SMP28394); Cardiolipin Biosynthesis CL(18:0/22:6(4Z,7Z,10Z,13Z,16Z,19Z)/20:4(5Z,8Z,11Z,14Z)/18:0) (SMP28395); Cardiolipin Biosynthesis CL(18:0/22:6(4Z,7Z,10Z,13Z,16Z,19Z)/20:4(5Z,8Z,11Z,14Z)/20:4(5Z,8Z,11Z,14Z)) (SMP28396); Cardiolipin Biosynthesis CL(18:0/22:6(4Z,7Z,10Z,13Z,16Z,19Z)/20:4(5Z,8Z,11Z,14Z)/22:6(4Z,7Z,10Z,13Z,16Z,19Z)) (SMP28397); Cardiolipin Biosynthesis CL(18:0/22:6(4Z,7Z,10Z,13Z,16Z,19Z)/22:5(4Z,7Z,10Z,13Z,16Z)/18:0) (SMP28398); Cardiolipin Biosynthesis CL(18:0/22:6(4Z,7Z,10Z,13Z,16Z,19Z)/22:5(4Z,7Z,10Z,13Z,16Z)/22:5(4Z,7Z,10Z,13Z,16Z)) (SMP28399); Cardiolipin Biosynthesis CL(18:0/22:6(4Z,7Z,10Z,13Z,16Z,19Z)/22:5(4Z,7Z,10Z,13Z,16Z)/22:5(7Z,10Z,13Z,16Z,19Z)) (SMP28400); Cardiolipin Biosynthesis CL(18:0/22:6(4Z,7Z,10Z,13Z,16Z,19Z)/22:5(4Z,7Z,10Z,13Z,16Z)/22:6(4Z,7Z,10Z,13Z,16Z,19Z)) (SMP28401); Cardiolipin Biosynthesis CL(18:0/22:6(4Z,7Z,10Z,13Z,16Z,19Z)/22:5(7Z,10Z,13Z,16Z,19Z)/18:0) (SMP28402); Cardiolipin Biosynthesis CL(18:0/22:6(4Z,7Z,10Z,13Z,16Z,19Z)/22:5(7Z,10Z,13Z,16Z,19Z)/22:5(4Z,7Z,10Z,13Z,16Z)) (SMP28403); Cardiolipin Biosynthesis CL(18:0/22:6(4Z,7Z,10Z,13Z,16Z,19Z)/22:5(7Z,10Z,13Z,16Z,19Z)/22:5(7Z,10Z,13Z,16Z,19Z)) (SMP28404); Cardiolipin Biosynthesis CL(18:0/22:6(4Z,7Z,10Z,13Z,16Z,19Z)/22:5(7Z,10Z,13Z,16Z,19Z)/22:6(4Z,7Z,10Z,13Z,16Z,19Z)) (SMP28405); Cardiolipin Biosynthesis CL(18:0/22:6(4Z,7Z,10Z,13Z,16Z,19Z)/22:6(4Z,7Z,10Z,13Z,16Z,19Z)/16:0) (SMP28406); Cardiolipin Biosynthesis CL(18:0/22:6(4Z,7Z,10Z,13Z,16Z,19Z)/22:6(4Z,7Z,10Z,13Z,16Z,19Z)/16:1(9Z)) (SMP28407); Cardiolipin Biosynthesis CL(18:0/22:6(4Z,7Z,10Z,13Z,16Z,19Z)/22:6(4Z,7Z,10Z,13Z,16Z,19Z)/18:0) (SMP28408); Cardiolipin Biosynthesis CL(18:0/22:6(4Z,7Z,10Z,13Z,16Z,19Z)/22:6(4Z,7Z,10Z,13Z,16Z,19Z)/18:1(11Z)) (SMP28409); Cardiolipin Biosynthesis CL(18:0/22:6(4Z,7Z,10Z,13Z,16Z,19Z)/22:6(4Z,7Z,10Z,13Z,16Z,19Z)/18:1(9Z)) (SMP28410); Cardiolipin Biosynthesis CL(18:0/22:6(4Z,7Z,10Z,13Z,16Z,19Z)/22:6(4Z,7Z,10Z,13Z,16Z,19Z)/18:2(9Z,12Z)) (SMP28411); Cardiolipin Biosynthesis CL(18:0/22:6(4Z,7Z,10Z,13Z,16Z,19Z)/22:6(4Z,7Z,10Z,13Z,16Z,19Z)/20:4(5Z,8Z,11Z,14Z)) (SMP28412); Cardiolipin Biosynthesis CL(18:0/22:6(4Z,7Z,10Z,13Z,16Z,19Z)/22:6(4Z,7Z,10Z,13Z,16Z,19Z)/22:5(4Z,7Z,10Z,13Z,16Z)) (SMP28413); Cardiolipin Biosynthesis CL(18:0/22:6(4Z,7Z,10Z,13Z,16Z,19Z)/22:6(4Z,7Z,10Z,13Z,16Z,19Z)/22:5(7Z,10Z,13Z,16Z,19Z)) (SMP28414); Cardiolipin Biosynthesis CL(18:0/22:6(4Z,7Z,10Z,13Z,16Z,19Z)/22:6(4Z,7Z,10Z,13Z,16Z,19Z)/22:6(4Z,7Z,10Z,13Z,16Z,19Z)) (SMP28415); Cardiolipin Biosynthesis CL(18:1(11Z)/16:0/18:1(11Z)/16:0) (SMP28416); Cardiolipin Biosynthesis CL(18:1(11Z)/16:0/18:1(11Z)/16:1(9Z)) (SMP28417); Cardiolipin Biosynthesis CL(18:1(11Z)/16:0/18:1(11Z)/18:0) (SMP28418); Cardiolipin Biosynthesis CL(18:1(11Z)/16:0/18:1(11Z)/18:1(11Z)) (SMP28419); Cardiolipin Biosynthesis CL(18:1(11Z)/16:0/18:1(11Z)/18:1(9Z)) (SMP28420); Cardiolipin Biosynthesis CL(18:1(11Z)/16:0/18:1(11Z)/18:2(9Z,12Z)) (SMP28421); Cardiolipin Biosynthesis CL(18:1(11Z)/16:0/18:1(11Z)/20:4(5Z,8Z,11Z,14Z)) (SMP28422); Cardiolipin Biosynthesis CL(18:1(11Z)/16:0/18:1(11Z)/22:5(4Z,7Z,10Z,13Z,16Z)) (SMP28423); Cardiolipin Biosynthesis CL(18:1(11Z)/16:0/18:1(11Z)/22:5(7Z,10Z,13Z,16Z,19Z)) (SMP28424); Cardiolipin Biosynthesis CL(18:1(11Z)/16:0/18:1(11Z)/22:6(4Z,7Z,10Z,13Z,16Z,19Z)) (SMP28425); Cardiolipin Biosynthesis CL(18:1(11Z)/16:0/18:1(9Z)/16:0) (SMP28426); Cardiolipin Biosynthesis CL(18:1(11Z)/16:0/18:1(9Z)/16:1(9Z)) (SMP28427); Cardiolipin Biosynthesis CL(18:1(11Z)/16:0/18:1(9Z)/18:0) (SMP28428); Cardiolipin Biosynthesis CL(18:1(11Z)/16:0/18:1(9Z)/18:1(11Z)) (SMP28429); Cardiolipin Biosynthesis CL(18:1(11Z)/16:0/18:1(9Z)/18:1(9Z)) (SMP28430); Cardiolipin Biosynthesis CL(18:1(11Z)/16:0/18:1(9Z)/18:2(9Z,12Z)) (SMP28431); Cardiolipin Biosynthesis CL(18:1(11Z)/16:0/18:1(9Z)/20:4(5Z,8Z,11Z,14Z)) (SMP28432)